One subsystem of SRR9219983.asm1 (Gibbons-Lab/2021_microbiome_course_data), a genome-scale metabolic model of an organism or community that the file does not name: 10 reactions and 8 genes.
The model file names no subsystems; reactions are grouped by the subsystem or pathway that their identifiers have in BiGG, VMH, KEGG or MetaCyc, so a group may be only a fragment of its pathway.

1. Betaine-aldehyde dehydrogenase, EC 1.2.1.8
   Betaine aldehyde + H2O + NADP+ => Glycine betaine + 2 H+ + NADPH  (cytosol)
   Genes: k141_89_64

2. Glycine betaine demethylase
   Glycine betaine + H2O + O2 => N,N-Dimethylglycine + Formaldehyde + Hydrogen peroxide  (cytosol)
   Genes: k141_116_35

3. Dimethylglycine dehydrogenase
   N,N-Dimethylglycine + H2O + NAD+ <=> Formaldehyde + H+ + NADH + Sarcosine  (cytosol)

4. Sarcosine oxidase  tetrahydrofolate dependent
   O2 + Sarcosine + 5,6,7,8-Tetrahydrofolate => Glycine + Hydrogen peroxide + 5,10-Methylenetetrahydrofolate  (cytosol)
   Genes: k141_75_20

5. CHOLINE-SULFATASE-RXN, EC 3.1.6.6
   Choline sulfate + H2O => Choline + H+ + Sulfate  (cytosol)
   Genes: k141_40_3

6. Carnitine 3 dehydrogenase
   L-Carnitine + NAD+ => 3 dehydrocarnitine + H+ + NADH  (cytosol)

7. 3 oxoacid CoA transferase  Succinyl CoA dehydrocarnitine
   3 dehydrocarnitine + Succinyl-CoA => 3 dehydrocarnitine coenzyme A + Succinate  (cytosol)
   Genes: k141_21_18 and k141_21_19

8. Glycine betaine CoA C acetyltransferase
   CoA + 3 dehydrocarnitine coenzyme A <=> Acetyl-CoA + Glycine betaine coenzyme A  (cytosol)
   Genes: k141_41_39

9. Glycine betaine CoA thioesterase
   Glycine betaine coenzyme A + H2O => CoA + Glycine betaine + H+  (cytosol)

10. Putrescine Transaminase  pyruvate
   Putrescine + Pyruvate => 4-Aminobutanal + L-Alanine  (cytosol)
   Genes: k141_6_16

Subsystem: Alternate Carbon and Nitrogen source, Amines and Polyamines Metabolism